One subsystem of Path2Models BMID000000142740, a genome-scale metabolic model of Bacillus thuringiensis serovar thuringiensis str. IS5056: 1 reaction and 1 gene.
The model assigns no subsystems; reactions are grouped by the KEGG pathway of their KEGG reaction, so a group may be only a fragment of its pathway. Arrows are two-way because the pipeline did not curate directions.

1. delta2-isopentenyl-diphosphate:tRNA isopentenyltransferase, EC 2.5.1.75, 2.5.1.8
   Dimethylallyl diphosphate + polynucleotide <-> diphosphate(3-) + tRNA containing 6-isopentenyladenosine  (intracellular)
   Genes: H175_ch3712
   KEGG R01122

Subsystem: Zeatin biosynthesis